Glycosylphosphatidylinositol(GPI)-anchor biosynthesis in an organism or community that the file does not name
Subsystem of combined_model (LewisLabUCSD/celegans_reconciliation), a genome-scale metabolic model of an organism or community that the file does not name. It holds 3 reactions and 5 genes.

- Phosphatidylinositol + UDP-N-acetyl-D-glucosamine ⇌ H+ + UDP + N-Acetyl-D-glucosaminylphosphatidylinositol in the cytosol. UDP-N-acetyl-D-glucosamine:phosphatidylinositol N-acetyl-D-glucosaminyltransferase, encoded by F01G4.5 or T20D3.8 or piga-1.
- H2O + N-Acetyl-D-glucosaminylphosphatidylinositol ⇌ Acetate + D-glucosaminylphosphatidylinositol in the cytosol. N-Acetyl-D-glucosaminylphosphatidylinositol acetyhydrolase, encoded by Y52B11C.1.
- D-glucosaminylphosphatidylinositol → in the cytosol. D-Glucosaminylphosphatidylinositol demand, encoded by NA.